Gut microbiome atlas model msp_0551: Folate biosynthesis
Organism: [Eubacterium] sp. CAG:192 (metagenomic species pangenome msp_0551)
12 reactions.
The model file names no subsystems; reactions are grouped by the subsystem or pathway that their identifiers have in BiGG, VMH, KEGG or MetaCyc, so a group may be only a fragment of its pathway.

reaction | equation | compartment | EC | gene rule | PMID
rxn00302: GTP 7,8-8,9-dihydrolase | H2O + GTP → Formamidopyrimidine nucleoside triphosphate | cytosol | 3.5.4.16 | - | -
rxn03419: Formamidopyrimidine nucleoside triphosphate 7,8-8,9-dihydrolase | H2O + Formamidopyrimidine nucleoside triphosphate ⇌ Formate + H+ + 2,5-Diaminopyrimidine nucleoside triphosphate | cytosol | 3.5.4.16 | - | -
rxn03421: GTP 7,8-8,9-dihydrolase | 2,5-Diaminopyrimidine nucleoside triphosphate ⇌ 2,5-Diamino-6-(5'-triphosphoryl-3',4'-trihydroxy-2'-oxopentyl)- amino-4-oxopyrimidine | cytosol | 3.5.4.16, 6.-.-.- | - | -
rxn03174: 2-Amino-4-hydroxy-6-(erythro-1,2,3-trihydroxypropyl) | 2,5-Diamino-6-(5'-triphosphoryl-3',4'-trihydroxy-2'-oxopentyl)- amino-4-oxopyrimidine → H2O + 7,8-Dihydroneopterin 3'-triphosphate | cytosol | 3.5.4.16 | - | -
rxn03167: 2-Amino-4-hydroxy-6-(erythro-1,2,3-trihydroxypropyl) | 3 H2O + 7,8-Dihydroneopterin 3'-triphosphate → 3 Phosphate + 3 H+ + Dihydroneopterin | cytosol | 3.1.3.1 | - | -
rxn02504: 2-Amino-4-hydroxy-6-(D-erythro-1,2,3-trihydroxypropyl)-7,8- | Dihydroneopterin ⇌ Glycolaldehyde + 6-hydroxymethyl dihydropterin | cytosol | 4.1.2.25 | - | -
rxn02200: 2-Amino-4-hydroxy-6-hydroxymethyl-7,8-dihydropteridine:4- | ABEE + 6-hydroxymethyl dihydropterin → H2O + Dihydropteroate | cytosol | 2.5.1.15 | - | -
rxn01603: 7,8-dihydropteroate:L-glutamate ligase (ADP-forming) | ATP + L-Glutamate + Dihydropteroate → ADP + Phosphate + H+ + Dihydrofolate | cytosol | 6.3.2.12, 6.3.2.17 | - | -
rxn02503: ATP:2-amino-4-hydroxy-6-hydroxymethyl-7,8-dihydropteridine | ATP + 6-hydroxymethyl dihydropterin → AMP + 2-Amino-4-hydroxy-6-hydroxymethyl-7-8-dihydropteridinediphosphate | cytosol | 2.7.6.3 | - | -
rxn02201: 2-Amino-4-hydroxy-6-hydroxymethyl-7,8-dihydropteridine- | ABEE + 2-Amino-4-hydroxy-6-hydroxymethyl-7-8-dihydropteridinediphosphate → PPi + Dihydropteroate | cytosol | 2.5.1.15 | - | -
rxn01257: chorismate:L-glutamine aminotransferase | L-Glutamine + Chorismate → L-Glutamate + ADC | cytosol | 2.6.1.85 | - | -
rxn00689: Tetrahydrofolate:L-glutamate gamma-ligase (ADP-forming) | ATP + L-Glutamate + Tetrahydrofolate → ADP + Phosphate + H+ + THF-L-glutamate | cytosol | 6.3.2.17 | - | -